sf301 (PaulineGHG/aucomana): dTDP-L-rhamnose biosynthesis
Organism: an organism or community that the file does not name
4 reactions and 9 genes.

1. dTDP-6-deoxy-L-mannose:NADP+ 4-oxidoreductase
   dTDP-β-L-rhamnose + NADP+ <=> dTDP-4-dehydro-β-L-rhamnose + NADPH + H+  (cytosol)
   Genes: (SF3634) or (SF2103) or (SF0823)

2. glucose-1-phosphate thymidylyltransferase
   dTTP + H+ + α-D-glucopyranose 1-phosphate => dTDP-α-D-glucose + diphosphate  (cytosol)
   Genes: (SF2102) or (SF3863) or (SF3863 and SF2102)

3. dTDP-glucose 4,6-dehydratase
   dTDP-α-D-glucose => H2O + dTDP-4-dehydro-6-deoxy-α-D-glucopyranose  (cytosol)
   Genes: (SF2104) or (SF3862)

4. dTDP-6-deoxy-L-mannose-dehydrogenase
   dTDP-4-dehydro-6-deoxy-α-D-glucopyranose => dTDP-4-dehydro-β-L-rhamnose  (cytosol)
   Genes: (SF2101) or (SF2108)

Genes: SF2101, SF2108, SF3634, SF2103, SF0823, SF2104, SF3862, SF2102, SF3863